Phenylalanine metabolism in Erysipelotrichaceae bacterium 3 1 53 (metagenomic species pangenome msp_0278)
Subsystem of Gut microbiome atlas model msp_0278, a genome-scale metabolic model of Erysipelotrichaceae bacterium 3 1 53 (metagenomic species pangenome msp_0278). It holds 10 reactions.
The model file names no subsystems; reactions are grouped by the subsystem or pathway that their identifiers have in BiGG, VMH, KEGG or MetaCyc, so a group may be only a fragment of its pathway.

- NAD + CoA + Acetaldehyde => NADH + Acetyl-CoA + H+ in the cytosol. acetaldehyde:NAD+ oxidoreductase (CoA-acetylating) (EC 1.2.1.10), no gene assigned.
- 2-Oxoglutarate + L-Phenylalanine <=> L-Glutamate + Phenylpyruvate in the cytosol. L-Phenylalanine:2-oxoglutarate aminotransferase (EC 2.6.1.1, 2.6.1.1, 2.6.1.9, 2.6.1.5, 2.6.1.57, 2.6.1.58, 2.6.1.9), no gene assigned.
- 2-Oxoglutarate + D-Phenylalanine <=> Phenylpyruvate + D-Glutamate in the cytosol. D-Phenylalanine:2-oxoglutarate aminotransferase (EC 2.6.1.21), no gene assigned.
- H2O + Hippurate <=> Glycine + Benzoate in the cytosol. N-Benzoylglycine amidohydrolase (EC 3.5.1.32), no gene assigned.
- S-Adenosyl-L-methionine + Caffeoyl-CoA => S-Adenosyl-homocysteine + H+ + Feruloyl-CoA in the cytosol. S-Adenosyl-L-methionine:caffeoyl-CoA 3-O-methyltransferase (EC 2.1.1.104), no gene assigned.
- NADH + H+ + (E)-Cinnamate => NAD + Phenylpropanoate in the cytosol. Phenylpropanoate:NAD+ delta2-oxidoreductase (EC 1.3.1.31), no gene assigned.
- H2O + H+ + 2-Phenylacetamide <=> NH3 + PACT in the cytosol. 2-phenylacetamide amidohydrolase (EC 3.5.1.4), no gene assigned.
- ATP + CoA + PACT => PPi + AMP + Phenylacetyl-CoA in the cytosol. Phenylacetate:CoA ligase (EC 6.2.1.30), no gene assigned.
- H2O + O2 + Phenethylamine => NH3 + H2O2 + alpha-Tolualdehyde in the cytosol. Phenethylamine:oxygen oxidoreductase (deaminating) (EC 1.4.3.21, 1.4.3.4, 1.4.3.6), no gene assigned.
- NADH + H+ + 3-Oxoadipyl-CoA => NAD + (3S)-3-Hydroxyadipyl-CoA in the cytosol. (S)-3-hydroxyacyl-CoA:NAD+ oxidoreductase (EC 1.1.1.35), no gene assigned.